Organism: Saccharomyces cerevisiae S288C
Source: YMDB

Proteins
Probable 1-acyl-sn-glycerol-3-phosphate acyltransferase (SLC1, YDL052C, P33333); Glycerol-3-phosphate O-acyltransferase 1 (GPT1, YBL011W, P32784); Glycerol-3-phosphate O-acyltransferase 2 (GPT2, YKR067W, P36148); Lysophospholipid acyltransferase (ALE1, YOR175C, Q08548); CDP-diacylglycerol--glycerol-3-phosphate 3-phosphatidyltransferase (PGS1, YCL004W, P25578); Phosphatidate cytidylyltransferase (CDS1, YBR029C, P38221); Cardiolipin synthase (CRD1, YDL142C, Q07560); Lipase 5 (TGL5, YOR081C, Q12043); Lipase 4 (TGL4, YKR089C, P36165); Phosphatidylglycerophosphatase GEP4, mitochondrial (GEP4, YHR100C, P38812); Taz1p (N1NWI7); Cld1p (N1P9W4); Mitochondrial distribution and morphology protein 35 (MDM35, YKL053C-A, O60200); Mitochondrial distribution and morphology protein 10 (MDM10, YAL010C, P18409); Maintenance of mitochondrial morphology protein 1 (MMM1, YLL006W, P41800); Mitochondrial distribution and morphology protein 34 (MDM34, YGL219C, P53083); Phosphatidate cytidylyltransferase, mitochondrial (TAM41, YGR046W, P53230); Protein UPS1, mitochondrial (UPS1, YLR193C, Q05776); Lysophosphatidic acid:oleoyl-CoA acyltransferase 1 (LOA1, YPR139C, Q06508); Mitochondrial distribution and morphology protein 12 (MDM12, YOL009C, Q92328)

Metabolites
Coenzyme A; Glycerol 3-phosphate; Pyrophosphate; LPA(16:0/0:0); Cytidine triphosphate; Palmityl-CoA; Dihydroxyacetone phosphate; Cytidine monophosphate; NADPH; NADP; hexadec-2-enoyl-CoA; palmitoyl-CoA; hydron; water; phosphate; PA(16:0/16:1(9Z)); CL(14:1(11Z)/16:1(11Z)/18:1(11Z)/22:1(11Z)); 1-MLCL(0:0/16:0/16:0/16:0); 2-MLCL(16:0/16:0/16:0/0:0); CDP-DG(14:1(11Z)/16:1(11Z)); CDP-DG(16:0/16:0); PA(14:1(11Z)/16:1(11Z)); PGP(14:1(11Z)/16:1(11Z)); PG(14:1(11Z)/16:1(11Z)); Glycerone phosphate

Reactions of these enzymes among the pathway's metabolites
1. PA(14:1(11Z)/16:1(11Z)) + Hydrogen Ion + Cytidine triphosphate => Pyrophosphate + CDP-DG(14:1(11Z)/16:1(11Z)); enzyme: Phosphatidate cytidylyltransferase (CDS1), Phosphatidate cytidylyltransferase, mitochondrial (TAM41)
2. CDP-DG(14:1(11Z)/16:1(11Z)) + Glycerol 3-phosphate => PGP(14:1(11Z)/16:1(11Z)) + Hydrogen Ion + Cytidine monophosphate; enzyme: CDP-diacylglycerol--glycerol-3-phosphate 3-phosphatidyltransferase (PGS1)
3. PGP(14:1(11Z)/16:1(11Z)) + Water => Phosphate + PG(14:1(11Z)/16:1(11Z)); enzyme: Phosphatidylglycerophosphatase GEP4, mitochondrial (GEP4)
4. PG(14:1(11Z)/16:1(11Z)) + CDP-DG(16:0/16:0) => Cytidine monophosphate + Hydrogen Ion + CL(14:1(11Z)/16:1(11Z)/18:1(11Z)/22:1(11Z)); enzyme: Cardiolipin synthase (CRD1)
5. CL(14:1(11Z)/16:1(11Z)/18:1(11Z)/22:1(11Z)) => 1-MLCL(0:0/16:0/16:0/16:0); enzyme: Cld1p (N1P9W4)
6. 2-MLCL(16:0/16:0/16:0/0:0) => CL(14:1(11Z)/16:1(11Z)/18:1(11Z)/22:1(11Z)); enzyme: Taz1p (N1NWI7)

Pathway: Cardiolipin Biosynthesis CL(14:1(11Z)/16:1(11Z)/18:1(11Z)/22:1(11Z)) (PW010115)